729.347 (emmamglass/PATHGENN): Valine, leucine and isoleucine biosynthesis
Organism: Parahaemophilus parainfluenzae
17 reactions and 11 genes.
The model file names no subsystems; reactions are grouped by the subsystem or pathway that their identifiers have in BiGG, VMH, KEGG or MetaCyc, so a group may be only a fragment of its pathway.
Identifiers like hpr:PARA_05680 are KEGG genes, often of other species, which seem to stand in for this genome's matching genes.

1. (S)-2-acetolactate pyruvate-lyase (carboxylating) (rxn30334_c), EC 2.2.1.6, 4.1.3.18
   2 Pyruvate + H+ → CO2 + (2S)-2-hydroxy-2-methyl-3-oxobutanoate  (cytosol)
   Genes: hpr:PARA_05680 or hpr:PARA_05670 or hpr:PARA_14620 or hpr:PARA_14610

2. (R)-2,3-Dihydroxy-3-methylbutanoate:NADP+ oxidoreductase (isomerizing) (rxn35351_c), EC 1.1.1.86
   NADPH + H+ + (2S)-2-hydroxy-2-methyl-3-oxobutanoate ⇌ (2R)-2,3-dihydroxy-3-methylbutanoate + NADP  (cytosol)
   Genes: hin:HI0682

3. (R)-2,3-Dihydroxy-3-methylbutanoate hydro-lyase (rxn35527_c), EC 4.2.1.9
   (2R)-2,3-dihydroxy-3-methylbutanoate → H2O + 3-Methyl-2-oxobutanoate  (cytosol)
   Genes: hpr:PARA_05710

4. Valine--Pyruvate Aminotransferase (rxn29946_c), EC 2.6.1.66
   Pyruvate + L-Valine ⇌ L-Alanine + 3-Methyl-2-oxobutanoate  (cytosol)
   Genes: hpr:PARA_00920

5. 2-Isopropylmalate Synthase (rxn30151_c), EC 2.3.3.13, 4.1.3.12
   H2O + Acetyl-CoA + 3-Methyl-2-oxobutanoate → 2-Isopropylmalate + CoA + H+  (cytosol)
   Genes: hpit:NCTC13334_02030

6. Isopropylmalate Isomerase (rxn27543_c), EC 4.2.1.33
   2-Isopropylmalate ⇌ 2-Isopropylmaleate + H2O  (cytosol)
   Genes: hpr:PARA_09740 or hpr:PARA_09730

7. Isopropylmalate Isomerase (rxn33015_c), EC 4.2.1.33
   3-Isopropylmalate ⇌ H2O + 2-Isopropylmaleate  (cytosol)
   Genes: hpr:PARA_09740 or hpr:PARA_09730

8. (S)-2-Acetolactate methylmutase (rxn32500_c), EC 1.1.1.86, 5.4.99.3
   (2S)-2-hydroxy-2-methyl-3-oxobutanoate ⇌ 2-Oxo-3-hydroxyisovalerate  (cytosol)
   Genes: hin:HI0682

9. (R)-2,3-Dihydroxy-3-methylbutanoate:NADP+ oxidoreductase (rxn31783_c), EC 1.1.1.86
   NADP + 2,3-Dihydroxy-isovalerate ⇌ NADPH + H+ + 2-Oxo-3-hydroxyisovalerate  (cytosol)
   Genes: hin:HI0682

10. (R)-2,3-Dihydroxy-3-methylpentanoate:NADP+ oxidoreductase (rxn31982_c), EC 1.1.1.86
   2,3-Dihydroxy-3-methylvalerate + NADP ⇌ NADPH + H+ + (R)-3-Hydroxy-3-methyl-2-oxopentanoate  (cytosol)
   Genes: hin:HI0682

11. (S)-2-Aceto-2-hydroxybutanoate:NADP+ oxidoreductase (isomerizing) (rxn32798_c), EC 1.1.1.86, 5.4.99.3
   2-Aceto-2-hydroxybutanoate ⇌ (R)-3-Hydroxy-3-methyl-2-oxopentanoate  (cytosol)
   Genes: hin:HI0682

12. (R)-2-Methylmalate Hydro-Lyase (rxn32196_c), EC 4.2.1.35
   D-Citramalate ⇌ H2O + Citraconate  (cytosol)
   Genes: hpr:PARA_09740 or hpr:PARA_09730

13. 2-methylmaleate hydratase (rxn33387_c)
   Citraconate + H2O ⇌ D-erythro-3-Methylmalate  (cytosol)
   Genes: hpr:PARA_09740 or hpr:PARA_09730

14. (2R,3S)-3-methylmalate:NAD+ oxidoreductase (rxn32091_c), EC 1.1.1.85
   NAD + D-erythro-3-Methylmalate → NADH + CO2 + 2-Oxobutyrate  (cytosol)
   Genes: hhz:NCTC10839_00006

15. Acetolactate Synthase (rxn27667_c), EC 2.2.1.6
   Pyruvate + H+ + 2-Oxobutyrate ⇌ CO2 + 2-Aceto-2-hydroxybutanoate  (cytosol)
   Genes: hpr:PARA_05680 or hpr:PARA_05670 or hpr:PARA_14620 or hpr:PARA_14610

16. (2R,3S)-3-isopropylmalate:NAD+ oxidoreductase (rxn37956_c), EC 1.1.1.85
   NAD + 3-Isopropylmalate ⇌ 2-isopropyl-3-oxosuccinate + NADH + H+  (cytosol)
   Genes: hhz:NCTC10839_00006

17. Dihydroxy-Acid Dehydratase (rxn27818_c), EC 4.2.1.9
   2,3-Dihydroxy-3-methylvalerate → H2O + 3MOP  (cytosol)
   Genes: hpr:PARA_05710